# Metabolic pathways - Streptomyces argyrophylli (part 4 of 9)
KEGG pathway sarg01100
Organism: Streptomyces argyrophylli (Prokaryotes > Bacteria > Actinomycetota > Streptomyces)
Genes are placed on KEGG's reference pathway by orthology. The organism may not use every step.

Heme biosynthesis, plants and bacteria, glutamate => heme (module M00121, partly present)
9) Protoporphyrinogen IX <=> Protoporphyrin. Protoporphyrinogen IX + 3 Oxygen <=> Protoporphyrin + 3 Hydrogen peroxide (R03222, EC 1.3.3.4). Catalysed by protoporphyrinogen/coproporphyrinogen III oxidase: hemG.
10) Protoporphyrin <=> Heme. Protoporphyrin + Fe2+ <=> Heme + 2 H+ (R00310, EC 4.98.1.1). Catalysed by protoporphyrin/coproporphyrin ferrochelatase: HKX69_08395.

Lysine degradation, bacteria, L-lysine => glutarate => succinate/acetyl-CoA (module M00957, partly present)
1) L-Lysine <=> 5-Aminopentanamide. L-Lysine + Oxygen <=> 5-Aminopentanamide + CO2 + H2O (R00449, EC 1.13.12.2). Catalysed by lysine 2-monooxygenase: HKX69_28950.
2) 5-Aminopentanamide <=> 5-Aminopentanoate. 5-Aminopentanamide + H2O <=> 5-Aminopentanoate + Ammonia (R02273, EC 3.5.1.30). Catalysed by 5-aminopentanamidase: HKX69_28945.
3) 5-Aminopentanoate <=> 5-Oxopentanoate. 5-Aminopentanoate + 2-Oxoglutarate <=> 5-Oxopentanoate + L-Glutamate (R02274, EC 2.6.1.48). Catalysed by 4-aminobutyrate aminotransferase / (S)-3-amino-2-methylpropionate transaminase / 5-aminovalerate transaminase: gabT.
4) 5-Oxopentanoate <=> Glutarate. 5-Oxopentanoate + NAD+ + H2O <=> Glutarate + NADH + H+ (R02401, EC 1.2.1.20). Catalysed by succinate-semialdehyde dehydrogenase / glutarate-semialdehyde dehydrogenase: HKX69_13655, HKX69_30305.
5) Glutarate + 2-Oxoglutarate <=> (S)-2-Hydroxyglutarate + Succinate. Reaction R12216. No gene is listed for this step.
6) (S)-2-Hydroxyglutarate <=> 2-Oxoglutarate. (S)-2-Hydroxyglutarate + Quinone <=> 2-Oxoglutarate + Hydroquinone (R12217, EC 1.1.5.13). Catalysed by (S)-2-hydroxyglutarate dehydrogenase: lhgO (HKX69_18360).
7) From the product of step 4: Glutarate <=> Glutaryl-CoA. Reaction R13035. No gene is listed for this step.
8) Glutaryl-CoA <=> Crotonoyl-CoA. Glutaryl-CoA + Electron-transferring flavoprotein <=> Crotonoyl-CoA + Reduced electron-transferring flavoprotein + CO2 (R02488, EC 1.3.8.6). Catalysed by glutaryl-CoA dehydrogenase: HKX69_27390.
9) Crotonoyl-CoA <=> (S)-3-Hydroxybutanoyl-CoA. Reaction R03026 (HKX69_10420, HKX69_04650), as in step 26 of module M00087.
10) (S)-3-Hydroxybutanoyl-CoA <=> Acetoacetyl-CoA. Reaction R01975 (HKX69_04650), as in step 27 of module M00087.
11) Acetoacetyl-CoA <=> Acetyl-CoA. Reaction R00238 (HKX69_04655, HKX69_10770, HKX69_20445, HKX69_07615, HKX69_29600), as in step 28 of module M00087.

Leucine degradation, leucine => acetoacetate + acetyl-CoA (module M00036, partly present)
1) L-Leucine <=> 4-Methyl-2-oxopentanoate. L-Leucine + 2-Oxoglutarate <=> 4-Methyl-2-oxopentanoate + L-Glutamate (R01090, EC 2.6.1.42). Catalysed by branched-chain amino acid aminotransferase: HKX69_10060, HKX69_28535.
2) 4-Methyl-2-oxopentanoate + Enzyme N6-(lipoyl)lysine => [Dihydrolipoyllysine-residue (2-methylpropanoyl)transferase] S-(3-methylbutanoyl)dihydrolipoyllysine. 4-Methyl-2-oxopentanoate + Thiamin diphosphate <=> 3-Methyl-1-hydroxybutyl-ThPP + CO2 (R07601, EC 1.2.4.4). Catalysed by 2-oxoisovalerate dehydrogenase E1 component subunit alpha: pdhA (HKX69_16940), pdhA (HKX69_17000); 2-oxoisovalerate dehydrogenase E1 component subunit beta: HKX69_16935, HKX69_16995. Then: 3-Methyl-1-hydroxybutyl-ThPP + Enzyme N6-(lipoyl)lysine <=> [Dihydrolipoyllysine-residue (2-methylpropanoyl)transferase] S-(3-methylbutanoyl)dihydrolipoyllysine + Thiamin diphosphate (R07602, EC 1.2.4.4). Catalysed by 2-oxoisovalerate dehydrogenase E1 component subunit alpha: pdhA; 2-oxoisovalerate dehydrogenase E1 component subunit beta: HKX69_16935, HKX69_16995.
3) [Dihydrolipoyllysine-residue (2-methylpropanoyl)transferase] S-(3-methylbutanoyl)dihydrolipoyllysine <=> 3-Methylbutanoyl-CoA + Enzyme N6-(dihydrolipoyl)lysine. 3-Methylbutanoyl-CoA + Enzyme N6-(dihydrolipoyl)lysine <=> CoA + [Dihydrolipoyllysine-residue (2-methylpropanoyl)transferase] S-(3-methylbutanoyl)dihydrolipoyllysine (R04097, EC 2.3.1.168). Catalysed by 2-oxoisovalerate dehydrogenase E2 component (dihydrolipoyl transacylase): HKX69_16930, HKX69_16990.
4) Enzyme N6-(dihydrolipoyl)lysine <=> Enzyme N6-(lipoyl)lysine. Reaction R07618 (lpdA), as in step 6 of module M00009.
5) From the product of step 3: 3-Methylbutanoyl-CoA <=> 3-Methylcrotonyl-CoA. 3-Methylbutanoyl-CoA + FAD <=> 3-Methylcrotonyl-CoA + FADH2 (R04095, EC 1.3.8.7). Catalysed by acyl-CoA dehydrogenase: HKX69_27700.
6) 3-Methylcrotonyl-CoA <=> 3-Methylglutaconyl-CoA. ATP + 3-Methylcrotonyl-CoA + HCO3- <=> ADP + Orthophosphate + 3-Methylglutaconyl-CoA (R04138, EC 6.4.1.4). Catalysed by 3-methylcrotonyl-CoA carboxylase alpha subunit: HKX69_21880; 3-methylcrotonyl-CoA carboxylase beta subunit: HKX69_21885.
7) 3-Methylglutaconyl-CoA <=> (S)-3-Hydroxy-3-methylglutaryl-CoA. Reaction R02085. No gene is listed for this step.
8) (S)-3-Hydroxy-3-methylglutaryl-CoA <=> Acetoacetate. (S)-3-Hydroxy-3-methylglutaryl-CoA <=> Acetyl-CoA + Acetoacetate (R01360, EC 4.1.3.4). Catalysed by hydroxymethylglutaryl-CoA lyase: HKX69_21875.

Methionine biosynthesis, aspartate => homoserine => methionine (module M00017, partly present)
1) L-Aspartate <=> 4-Phospho-L-aspartate. Reaction R00480 (HKX69_16085), as in step 1 of module M00016.
2) 4-Phospho-L-aspartate <=> L-Aspartate 4-semialdehyde. Reaction R02291 (HKX69_16080, HKX69_22755), as in step 2 of module M00016.
3) L-Aspartate 4-semialdehyde <=> L-Homoserine. Reaction R01773 (HKX69_10990), as in step 3 of module M00018. Alternatively: Reaction R01775 (HKX69_10990), as in step 3 of module M00018.
4) L-Homoserine <=> O-Succinyl-L-homoserine. Reaction R01777. No gene is listed for this step.
5) O-Succinyl-L-homoserine <=> L-Cystathionine. O-Succinyl-L-homoserine + L-Cysteine <=> L-Cystathionine + Succinate (R03260, EC 2.5.1.48). Catalysed by cystathionine gamma-synthase: HKX69_12715.
6) From the product of step 3: L-Homoserine <=> O-Phospho-L-homoserine. Reaction R01771 (HKX69_10980), as in step 4 of module M00018.
7) O-Phospho-L-homoserine <=> L-Cystathionine. Reaction R13363. No gene is listed for this step.
8) L-Cystathionine <=> L-Homocysteine. L-Cystathionine + H2O <=> L-Homocysteine + Ammonia + Pyruvate (R01286, EC 4.4.1.13). Catalysed by cysteine-S-conjugate beta-lyase: HKX69_01495.
9) L-Homocysteine <=> L-Methionine. 5-Methyltetrahydrofolate + L-Homocysteine <=> Tetrahydrofolate + L-Methionine (R00946, EC 2.1.1.13). Catalysed by 5-methyltetrahydrofolate--homocysteine methyltransferase: metH (HKX69_27905).

Methylaspartate cycle (module M00740, partly present)
1) Oxaloacetate + Acetyl-CoA <=> Citrate. Reaction R00351 (HKX69_08490, HKX69_08495, HKX69_19425, HKX69_22085), as in step 1 of module M00009.
2) Citrate <=> cis-Aconitate. Reaction R01325 (acnA), as in step 2 of module M00009.
3) cis-Aconitate <=> Isocitrate. Reaction R01900 (acnA), as in step 2 of module M00009.
4) Isocitrate <=> Oxalosuccinate. Reaction R01899 (HKX69_03935), as in step 3 of module M00009.
5) Oxalosuccinate <=> 2-Oxoglutarate. Reaction R00268 (HKX69_03935), as in step 3 of module M00009.
6) 2-Oxoglutarate <=> L-Glutamate. L-Glutamate + NADP+ + H2O <=> 2-Oxoglutarate + Ammonia + NADPH + H+ (R00248, EC 1.4.1.13, 1.4.1.3). Catalysed by glutamate dehydrogenase (NAD(P)+): HKX69_04450; glutamate synthase (NADPH) large chain: gltB (HKX69_25845); glutamate synthase (NADPH) small chain: HKX69_25850, HKX69_26125.
7) L-Glutamate <=> L-threo-3-Methylaspartate. L-threo-3-Methylaspartate <=> L-Glutamate (R00262, EC 5.4.99.1). Catalysed by methylaspartate mutase sigma subunit: HKX69_00635, HKX69_33290; methylaspartate mutase epsilon subunit: HKX69_00640, HKX69_33295.
8) L-threo-3-Methylaspartate <=> Mesaconate. Reaction R03696. No gene is listed for this step.
9) Mesaconate <=> 2-Methylfumaryl-CoA. Reaction R10904. No gene is listed for this step.
10) 2-Methylfumaryl-CoA <=> L-erythro-3-Methylmalyl-CoA. Reaction R05076. No gene is listed for this step.
11) L-erythro-3-Methylmalyl-CoA <=> Glyoxylate. Reaction R00934. No gene is listed for this step.
12) Glyoxylate + Acetyl-CoA <=> L-Malyl-CoA. Reaction R00473. No gene is listed for this step.
13) L-Malyl-CoA <=> (S)-Malate. Reaction R10612. No gene is listed for this step.
14) (S)-Malate <=> Oxaloacetate. Reaction R00342 (HKX69_13315), as in step 10 of module M00009.

Phenylacetate degradation, phenylaxetate => acetyl-CoA/succinyl-CoA (module M00878, partly present)
1) Phenylacetic acid <=> Phenylacetyl-CoA. ATP + Phenylacetic acid + CoA <=> AMP + Diphosphate + Phenylacetyl-CoA (R02539, EC 6.2.1.30). Catalysed by phenylacetate-CoA ligase: paaF (HKX69_31830).
2) Phenylacetyl-CoA <=> 2-(1,2-Epoxy-1,2-dihydrophenyl)acetyl-CoA. Phenylacetyl-CoA + Oxygen + NADPH + H+ <=> 2-(1,2-Epoxy-1,2-dihydrophenyl)acetyl-CoA + H2O + NADP+ (R09838, EC 1.14.13.149). Catalysed by ring-1,2-phenylacetyl-CoA epoxidase subunit PaaA: paaA (HKX69_17040); ring-1,2-phenylacetyl-CoA epoxidase subunit PaaB: paaB (HKX69_17045); ring-1,2-phenylacetyl-CoA epoxidase subunit PaaC: paaC (HKX69_17050); ring-1,2-phenylacetyl-CoA epoxidase subunit PaaD: paaJ (HKX69_17055); ring-1,2-phenylacetyl-CoA epoxidase subunit PaaE: HKX69_17060.
3) 2-(1,2-Epoxy-1,2-dihydrophenyl)acetyl-CoA <=> 2-Oxepin-2(3H)-ylideneacetyl-CoA (R09837, EC 5.3.3.18). Catalysed by 2-(1,2-epoxy-1,2-dihydrophenyl)acetyl-CoA isomerase: HKX69_11990.
4) 2-Oxepin-2(3H)-ylideneacetyl-CoA <=> 3-Oxo-5,6-dehydrosuberyl-CoA semialdehyde. Reaction R09836. No gene is listed for this step.
5) 3-Oxo-5,6-dehydrosuberyl-CoA semialdehyde <=> 3-Oxo-5,6-dehydrosuberyl-CoA. Reaction R09820. No gene is listed for this step.
6) 3-Oxo-5,6-dehydrosuberyl-CoA <=> 5-Carboxy-2-pentenoyl-CoA. 3-Oxo-5,6-dehydrosuberyl-CoA + CoA <=> 5-Carboxy-2-pentenoyl-CoA + Acetyl-CoA (R09839, EC 2.3.1.223). Catalysed by 2-(1,2-epoxy-1,2-dihydrophenyl)acetyl-CoA isomerase: HKX69_11990.
7) 5-Carboxy-2-pentenoyl-CoA <=> (3S)-3-Hydroxyadipyl-CoA. 5-Carboxy-2-pentenoyl-CoA + H2O <=> (3S)-3-Hydroxyadipyl-CoA (R06942, EC 4.2.1.17). Catalysed by enoyl-CoA hydratase: HKX69_10420; 3-hydroxyacyl-CoA dehydrogenase / enoyl-CoA hydratase / 3-hydroxybutyryl-CoA epimerase: HKX69_04650.
8) (3S)-3-Hydroxyadipyl-CoA <=> 3-Oxoadipyl-CoA. (3S)-3-Hydroxyadipyl-CoA + NAD+ <=> 3-Oxoadipyl-CoA + NADH + H+ (R06941, EC 1.1.1.157, 1.1.1.35). Catalysed by 3-hydroxybutyryl-CoA dehydrogenase: HKX69_05540, HKX69_10840, HKX69_17015, HKX69_28230; 3-hydroxyacyl-CoA dehydrogenase / enoyl-CoA hydratase / 3-hydroxybutyryl-CoA epimerase: HKX69_04650.
9) 3-Oxoadipyl-CoA <=> Succinyl-CoA. Succinyl-CoA + Acetyl-CoA <=> CoA + 3-Oxoadipyl-CoA (R00829, EC 2.3.1.16). Catalysed by acetyl-CoA acyltransferase: HKX69_07615, HKX69_29600.

Shikimate pathway, phosphoenolpyruvate + erythrose-4P => chorismate (module M00022, partly present)
1) Phosphoenolpyruvate + D-Erythrose 4-phosphate <=> 2-Dehydro-3-deoxy-D-arabino-heptonate 7-phosphate. Phosphoenolpyruvate + D-Erythrose 4-phosphate + H2O <=> 2-Dehydro-3-deoxy-D-arabino-heptonate 7-phosphate + Orthophosphate (R01826, EC 2.5.1.54). Catalysed by 3-deoxy-7-phosphoheptulonate synthase: HKX69_25350.
2) 2-Dehydro-3-deoxy-D-arabino-heptonate 7-phosphate <=> 3-Dehydroquinate. 2-Dehydro-3-deoxy-D-arabino-heptonate 7-phosphate <=> 3-Dehydroquinate + Orthophosphate (R03083, EC 4.2.3.4). Catalysed by 3-dehydroquinate synthase: HKX69_28790.
3) 3-Dehydroquinate <=> 3-Dehydroshikimate. 3-Dehydroquinate <=> 3-Dehydroshikimate + H2O (R03084, EC 4.2.1.10). Catalysed by 3-dehydroquinate dehydratase II: aroQ (HKX69_26225).
4) 3-Dehydroshikimate <=> Shikimate. Reaction R02413. No gene is listed for this step.
5) Shikimate <=> Shikimate 3-phosphate. ATP + Shikimate <=> ADP + Shikimate 3-phosphate (R02412, EC 2.7.1.71). Catalysed by shikimate kinase: HKX69_28785.
6) Shikimate 3-phosphate <=> 5-O-(1-Carboxyvinyl)-3-phosphoshikimate. Phosphoenolpyruvate + Shikimate 3-phosphate <=> Orthophosphate + 5-O-(1-Carboxyvinyl)-3-phosphoshikimate (R03460, EC 2.5.1.19). Catalysed by 3-phosphoshikimate 1-carboxyvinyltransferase: aroA (HKX69_11590).
7) 5-O-(1-Carboxyvinyl)-3-phosphoshikimate <=> Chorismate. 5-O-(1-Carboxyvinyl)-3-phosphoshikimate <=> Chorismate + Orthophosphate (R01714, EC 4.2.3.5). Catalysed by chorismate synthase: aroC (HKX69_28780).

Tryptophan biosynthesis, chorismate => tryptophan (module M00023, partly present)
1) Chorismate <=> Anthranilate. Chorismate + Ammonia <=> Anthranilate + Pyruvate + H2O (R00985, EC 4.1.3.27). Catalysed by anthranilate synthase component I: HKX69_25755. Alternatively: Chorismate + L-Glutamine <=> Anthranilate + Pyruvate + L-Glutamate (R00986, EC 4.1.3.27). Catalysed by anthranilate synthase component I: HKX69_25755.
2) Anthranilate <=> N-(5-Phospho-D-ribosyl)anthranilate. N-(5-Phospho-D-ribosyl)anthranilate + Diphosphate <=> Anthranilate + 5-Phospho-alpha-D-ribose 1-diphosphate (R01073, EC 2.4.2.18). Catalysed by anthranilate phosphoribosyltransferase: trpD (HKX69_25210).
3) N-(5-Phospho-D-ribosyl)anthranilate <=> 1-(2-Carboxyphenylamino)-1-deoxy-D-ribulose 5-phosphate (R03509, EC 5.3.1.24). Catalysed by phosphoribosyl isomerase A: priA.
4) 1-(2-Carboxyphenylamino)-1-deoxy-D-ribulose 5-phosphate <=> Indoleglycerol phosphate. 1-(2-Carboxyphenylamino)-1-deoxy-D-ribulose 5-phosphate <=> Indoleglycerol phosphate + CO2 + H2O (R03508, EC 4.1.1.48). Catalysed by indole-3-glycerol phosphate synthase: trpC (HKX69_25775).
5) Indoleglycerol phosphate <=> L-Tryptophan. L-Serine + Indoleglycerol phosphate <=> L-Tryptophan + D-Glyceraldehyde 3-phosphate + H2O (R02722, EC 4.2.1.20). Catalysed by tryptophan synthase alpha chain: HKX69_25790; tryptophan synthase beta chain: trpB (HKX69_25785).

Riboflavin biosynthesis, plants and bacteria, GTP => riboflavin/FMN/FAD (module M00125, partly present)
1) GTP <=> 2,5-Diamino-6-(5-phospho-D-ribosylamino)pyrimidin-4(3H)-one. GTP + 4 H2O <=> Formate + 2,5-Diamino-6-(5-phospho-D-ribosylamino)pyrimidin-4(3H)-one + 2 Orthophosphate (R00425, EC 3.5.4.25). Catalysed by GTP cyclohydrolase II: HKX69_00240, ribA (HKX69_04975), HKX69_18315; 3,4-dihydroxy 2-butanone 4-phosphate synthase / GTP cyclohydrolase II: ribA (HKX69_04975), HKX69_29000.
2) 2,5-Diamino-6-(5-phospho-D-ribosylamino)pyrimidin-4(3H)-one <=> 5-Amino-6-(5'-phosphoribosylamino)uracil. Reaction R03459. No gene is listed for this step.
3) 5-Amino-6-(5'-phosphoribosylamino)uracil <=> 5-Amino-6-(5'-phospho-D-ribitylamino)uracil. Reaction R03458. No gene is listed for this step.
4) 5-Amino-6-(5'-phospho-D-ribitylamino)uracil <=> 5-Amino-6-(1-D-ribitylamino)uracil. Reaction R07280. No gene is listed for this step.
5) New starting compound: D-Ribulose 5-phosphate <=> L-3,4-Dihydroxybutan-2-one 4-phosphate. D-Ribulose 5-phosphate <=> L-3,4-Dihydroxybutan-2-one 4-phosphate + Formate (R07281, EC 4.1.99.12). Catalysed by 3,4-dihydroxy 2-butanone 4-phosphate synthase / GTP cyclohydrolase II: ribA, HKX69_29000.
6) 5-Amino-6-(1-D-ribitylamino)uracil + L-3,4-Dihydroxybutan-2-one 4-phosphate <=> 6,7-Dimethyl-8-(D-ribityl)lumazine. 5-Amino-6-(1-D-ribitylamino)uracil + L-3,4-Dihydroxybutan-2-one 4-phosphate <=> 6,7-Dimethyl-8-(D-ribityl)lumazine + 2 H2O + Orthophosphate (R04457, EC 2.5.1.78). Catalysed by 6,7-dimethyl-8-ribityllumazine synthase: HKX69_29005.
7) 6,7-Dimethyl-8-(D-ribityl)lumazine <=> Riboflavin. 2 6,7-Dimethyl-8-(D-ribityl)lumazine <=> Riboflavin + 5-Amino-6-(1-D-ribitylamino)uracil (R00066, EC 2.5.1.9). Catalysed by riboflavin synthase: HKX69_28990.
8) Riboflavin <=> FMN. ATP + Riboflavin <=> ADP + FMN (R00549, EC 2.7.1.26). Catalysed by riboflavin kinase / FMN adenylyltransferase: HKX69_09130.
9) FMN <=> FAD. ATP + FMN <=> Diphosphate + FAD (R00161, EC 2.7.7.2). Catalysed by riboflavin kinase / FMN adenylyltransferase: HKX69_09130.

De novo pyrimidine biosynthesis, glutamine (+ PRPP) => UMP (module M00051, partly present)
1) L-Glutamine <=> Carbamoyl phosphate. Reaction R00575 (carB, carA), as in step 2 of module M00978.
2) Carbamoyl phosphate <=> N-Carbamoyl-L-aspartate. Carbamoyl phosphate + L-Aspartate <=> Orthophosphate + N-Carbamoyl-L-aspartate (R01397, EC 2.1.3.2). Catalysed by aspartate carbamoyltransferase catalytic subunit: HKX69_28825.
3) N-Carbamoyl-L-aspartate <=> (S)-Dihydroorotate. (S)-Dihydroorotate + H2O <=> N-Carbamoyl-L-aspartate (R01993, EC 3.5.2.3). Catalysed by dihydroorotase: HKX69_28830.
4) (S)-Dihydroorotate <=> Orotate. (S)-Dihydroorotate + Quinone <=> Orotate + Hydroquinone (R01868, EC 1.3.5.2). Catalysed by dihydroorotate dehydrogenase: HKX69_28850.
5) Orotate + 5-Phospho-alpha-D-ribose 1-diphosphate <=> Orotidine 5'-phosphate. Orotidine 5'-phosphate + Diphosphate <=> Orotate + 5-Phospho-alpha-D-ribose 1-diphosphate (R01870, EC 2.4.2.10). Catalysed by orotate phosphoribosyltransferase: HKX69_16215.
6) Orotidine 5'-phosphate <=> UMP. Orotidine 5'-phosphate <=> UMP + CO2 (R00965, EC 4.1.1.23). Catalysed by orotidine-5'-phosphate decarboxylase: pyrF (HKX69_28855).

F420 biosynthesis, archaea (module M00378, partly present)
1) 5-Amino-6-(1-D-ribitylamino)uracil <=> 5-Amino-5-(4-hydroxybenzyl)-6-(D-ribitylimino)-5,6-dihydrouracil. 5-Amino-6-(1-D-ribitylamino)uracil + L-Tyrosine + S-Adenosyl-L-methionine <=> 5-Amino-5-(4-hydroxybenzyl)-6-(D-ribitylimino)-5,6-dihydrouracil + Iminoglycine + L-Methionine + 5'-Deoxyadenosine (R12161, EC 2.5.1.147). Catalysed by FO synthase: HKX69_19635.
2) 5-Amino-5-(4-hydroxybenzyl)-6-(D-ribitylimino)-5,6-dihydrouracil <=> 7,8-Didemethyl-8-hydroxy-5-deazariboflavin. 5-Amino-5-(4-hydroxybenzyl)-6-(D-ribitylimino)-5,6-dihydrouracil + S-Adenosyl-L-methionine <=> 7,8-Didemethyl-8-hydroxy-5-deazariboflavin + Ammonia + L-Methionine + 5'-Deoxyadenosine (R12162, EC 4.3.1.32). Catalysed by FO synthase: HKX69_19635.
3) New starting compound: (2S)-2-Phospholactate <=> (2S)-Lactyl-2-diphospho-5'-guanosine. (2S)-2-Phospholactate + GTP <=> (2S)-Lactyl-2-diphospho-5'-guanosine + Diphosphate (R09397, EC 2.7.7.68). Catalysed by 2-phospho-L-lactate/phosphoenolpyruvate guanylyltransferase: cofC (HKX69_09810).
4) (2S)-Lactyl-2-diphospho-5'-guanosine + 7,8-Didemethyl-8-hydroxy-5-deazariboflavin <=> Coenzyme F420-0. 7,8-Didemethyl-8-hydroxy-5-deazariboflavin + (2S)-Lactyl-2-diphospho-5'-guanosine <=> Coenzyme F420-0 + GMP (R09398, EC 2.7.8.28). Catalysed by LPPG:FO 2-phospho-L-lactate transferase: HKX69_20695.
5) Coenzyme F420-0 <=> Coenzyme F420-1. Coenzyme F420-0 + GTP + L-Glutamate <=> Coenzyme F420-1 + GDP + Orthophosphate (R09399, EC 6.3.2.31). Catalysed by dehydro coenzyme F420 reductase / coenzyme F420-0:L-glutamate ligase / coenzyme F420-1:gamma-L-glutamate ligase: HKX69_20690.
6) Coenzyme F420-1 <=> Coenzyme F420. Coenzyme F420-1 + GTP + L-Glutamate <=> Coenzyme F420 + GDP + Orthophosphate (R09400, EC 6.3.2.34). Catalysed by dehydro coenzyme F420 reductase / coenzyme F420-0:L-glutamate ligase / coenzyme F420-1:gamma-L-glutamate ligase: HKX69_20690.

Thiamine biosynthesis, prokaryotes, AIR (+ DXP/glycine) => TMP/TPP (module M00895, partly present)
1) Sulfur-carrier protein <=> Adenylyl-[sulfur-carrier protein]. Reaction R07459. No gene is listed for this step.
2) Adenylyl-[sulfur-carrier protein] <=> Thiocarboxy-[sulfur-carrier protein]. Reaction R07461. No gene is listed for this step.
3) New starting compound: Glycine <=> Iminoglycine. Glycine + Oxygen <=> Iminoglycine + Hydrogen peroxide (R07463, EC 1.4.3.19). Catalysed by glycine oxidase: thiO (HKX69_25395).
4) 1-Deoxy-D-xylulose 5-phosphate + Iminoglycine + Thiocarboxy-[sulfur-carrier protein] <=> 2-[(2R,5Z)-2-Carboxy-4-methylthiazol-5(2H)-ylidene]ethyl phosphate. 1-Deoxy-D-xylulose 5-phosphate + Iminoglycine + Thiocarboxy-[sulfur-carrier protein] <=> 2-[(2R,5Z)-2-Carboxy-4-methylthiazol-5(2H)-ylidene]ethyl phosphate + Sulfur-carrier protein + 2 H2O (R10247, EC 2.8.1.10). Catalysed by thiazole synthase: HKX69_25385.
5) 2-[(2R,5Z)-2-Carboxy-4-methylthiazol-5(2H)-ylidene]ethyl phosphate <=> 2-(2-Carboxy-4-methylthiazol-5-yl)ethyl phosphate. Reaction R09977. No gene is listed for this step.
6) New starting compound: Aminoimidazole ribotide <=> 4-Amino-2-methyl-5-(phosphooxymethyl)pyrimidine. Aminoimidazole ribotide + S-Adenosyl-L-methionine <=> 4-Amino-2-methyl-5-(phosphooxymethyl)pyrimidine + 5'-Deoxyadenosine + L-Methionine + Formate + CO (R03472, EC 4.1.99.17). Catalysed by phosphomethylpyrimidine synthase: thiC (HKX69_17625).
7) 4-Amino-2-methyl-5-(phosphooxymethyl)pyrimidine <=> 4-Amino-5-hydroxymethyl-2-methylpyrimidine diphosphate. ATP + 4-Amino-2-methyl-5-(phosphooxymethyl)pyrimidine <=> ADP + 4-Amino-5-hydroxymethyl-2-methylpyrimidine diphosphate (R04509, EC 2.7.4.7). Catalysed by hydroxymethylpyrimidine/phosphomethylpyrimidine kinase: thiD (HKX69_09775).
8) 4-Amino-5-hydroxymethyl-2-methylpyrimidine diphosphate + 2-(2-Carboxy-4-methylthiazol-5-yl)ethyl phosphate <=> Thiamin monophosphate. 4-Amino-5-hydroxymethyl-2-methylpyrimidine diphosphate + 2-(2-Carboxy-4-methylthiazol-5-yl)ethyl phosphate <=> Thiamin monophosphate + Diphosphate + CO2 (R10712, EC 2.5.1.3). Catalysed by thiamine-phosphate pyrophosphorylase: HKX69_25415.
9) Thiamin monophosphate <=> Thiamin diphosphate. ATP + Thiamin monophosphate <=> ADP + Thiamin diphosphate (R00617, EC 2.7.4.16). Catalysed by thiamine-monophosphate kinase: HKX69_09780.

Trehalose biosynthesis, D-glucose-1P => trehalose (module M00565, partly present)
1) D-Glucose 1-phosphate <=> ADP-glucose. ATP + D-Glucose 1-phosphate <=> Diphosphate + ADP-glucose (R00948, EC 2.7.7.27). Catalysed by glucose-1-phosphate adenylyltransferase: glgC (HKX69_03710).
2) ADP-glucose <=> Amylose. Reaction R02421. No gene is listed for this step.
3) Amylose <=> Starch (R02110, EC 2.4.1.18). Catalysed by 1,4-alpha-glucan branching enzyme: glgB (HKX69_10555), glgB (HKX69_32360).
4) Starch <=> Maltodextrin. Starch + n H2O <=> (n+1) Maltodextrin (R11261, EC 3.2.1.68). Catalysed by isoamylase: glgX (HKX69_07290), glgX (HKX69_10435), glgX (HKX69_32390).
5) Maltodextrin <=> 1-alpha-D-[(1->4)-alpha-D-Glucosyl](n-1)-alpha-D-glucopyranoside (R01824, EC 5.4.99.15). Catalysed by (1->4)-alpha-D-glucan 1-alpha-D-glucosylmutase: treY (HKX69_07295).
6) 1-alpha-D-[(1->4)-alpha-D-Glucosyl](n-1)-alpha-D-glucopyranoside <=> alpha,alpha-Trehalose. 1-alpha-D-[(1->4)-alpha-D-Glucosyl](n-1)-alpha-D-glucopyranoside + H2O <=> alpha,alpha-Trehalose + Maltodextrin (R11256, EC 3.2.1.141). Catalysed by maltooligosyltrehalose trehalohydrolase: treZ (HKX69_07325).

NAD biosynthesis, tryptophan => quinolinate => NAD (module M00912, partly present)
1) L-Tryptophan <=> L-Formylkynurenine. L-Tryptophan + Oxygen <=> L-Formylkynurenine (R00678, EC 1.13.11.11). Catalysed by tryptophan 2,3-dioxygenase: HKX69_16190.
2) L-Formylkynurenine <=> L-Kynurenine. Reaction R01959. No gene is listed for this step.
3) L-Kynurenine <=> 3-Hydroxy-L-kynurenine. Reaction R01960. No gene is listed for this step.
4) 3-Hydroxy-L-kynurenine <=> 3-Hydroxyanthranilate. 3-Hydroxy-L-kynurenine + H2O <=> 3-Hydroxyanthranilate + L-Alanine (R02668, EC 3.7.1.3). Catalysed by kynureninase: kynU (HKX69_16185).
5) 3-Hydroxyanthranilate <=> 2-Amino-3-carboxymuconate semialdehyde. Reaction R02665. No gene is listed for this step.
6) 2-Amino-3-carboxymuconate semialdehyde <=> Quinolinate. Quinolinate + H2O <=> 2-Amino-3-carboxymuconate semialdehyde (R04293). Non-enzymatic.
7) Quinolinate <=> Nicotinate D-ribonucleotide. Reaction R03348 (HKX69_15260), as in step 3 of module M00115.
8) Nicotinate D-ribonucleotide <=> Deamino-NAD+. Reaction R03005 (HKX69_23135), as in step 4 of module M00115.
9) Deamino-NAD+ <=> NAD+. Reaction R00257 (HKX69_16035), as in step 5 of module M00115.

Pyrimidine degradation, uracil => beta-alanine, thymine => 3-aminoisobutanoate (module M00046, partly present)
1) Uracil <=> 5,6-Dihydrouracil. Reaction R00978 or R00977. No gene is listed for this step.
2) 5,6-Dihydrouracil <=> 3-Ureidopropionate. 5,6-Dihydrouracil + H2O <=> 3-Ureidopropionate (R02269, EC 3.5.2.2). Catalysed by dihydropyrimidinase: hydA (HKX69_06080).
3) 3-Ureidopropionate <=> beta-Alanine. 3-Ureidopropionate + H2O <=> beta-Alanine + CO2 + Ammonia (R00905, EC 3.5.1.6). Catalysed by beta-ureidopropionase: HKX69_06085, HKX69_06100; beta-ureidopropionase / N-carbamoyl-L-amino-acid hydrolase: HKX69_20515.
4) New starting compound: Thymine <=> (R)-5,6-Dihydrothymine. Reaction R01415 or R11026. No gene is listed for this step.
5) (R)-5,6-Dihydrothymine <=> (R)-3-Ureidoisobutyrate. (R)-5,6-Dihydrothymine + H2O <=> (R)-3-Ureidoisobutyrate (R03055, EC 3.5.2.2). Catalysed by dihydropyrimidinase: hydA.
6) (R)-3-Ureidoisobutyrate <=> (R)-3-Amino-2-methylpropanoate. (R)-3-Ureidoisobutyrate + H2O <=> (R)-3-Amino-2-methylpropanoate + CO2 + Ammonia (R04666, EC 3.5.1.6). Catalysed by beta-ureidopropionase: HKX69_06085, HKX69_06100; beta-ureidopropionase / N-carbamoyl-L-amino-acid hydrolase: HKX69_20515.

ADP-LDmanHep biosynthesis, sedoheptulose-7P => ADP-LDmanHep (module M00064, partly present)
1) Sedoheptulose 7-phosphate <=> D-glycero-beta-D-manno-Heptose 7-phosphate (R05645, EC 5.3.1.28). Catalysed by D-sedoheptulose 7-phosphate isomerase: HKX69_31745.
2) D-glycero-beta-D-manno-Heptose 7-phosphate <=> D-glycero-beta-D-manno-Heptose 1,7-bisphosphate. ATP + D-glycero-beta-D-manno-Heptose 7-phosphate <=> ADP + D-glycero-beta-D-manno-Heptose 1,7-bisphosphate (R05646, EC 2.7.1.167). Catalysed by D-beta-D-heptose 7-phosphate kinase / D-beta-D-heptose 1-phosphate adenosyltransferase: HKX69_31750.
3) D-glycero-beta-D-manno-Heptose 1,7-bisphosphate <=> D-glycero-beta-D-manno-Heptose 1-phosphate. D-glycero-beta-D-manno-Heptose 1,7-bisphosphate + H2O <=> D-glycero-beta-D-manno-Heptose 1-phosphate + Orthophosphate (R05647, EC 3.1.3.82). Catalysed by D-glycero-D-manno-heptose 1,7-bisphosphate phosphatase: HKX69_31725.
4) D-glycero-beta-D-manno-Heptose 1-phosphate <=> ADP-D-glycero-beta-D-manno-heptose. ATP + D-glycero-beta-D-manno-Heptose 1-phosphate <=> Diphosphate + ADP-D-glycero-beta-D-manno-heptose (R05644, EC 2.7.7.70). Catalysed by D-beta-D-heptose 7-phosphate kinase / D-beta-D-heptose 1-phosphate adenosyltransferase: HKX69_31750.
5) ADP-D-glycero-beta-D-manno-heptose <=> ADP-L-glycero-beta-D-manno-heptose. Reaction R05176. No gene is listed for this step.

Tyrosine degradation, tyrosine => homogentisate (module M00044, partly present)
1) L-Tyrosine <=> 3-(4-Hydroxyphenyl)pyruvate. L-Tyrosine + 2-Oxoglutarate <=> 3-(4-Hydroxyphenyl)pyruvate + L-Glutamate (R00734, EC 2.6.1.1, 2.6.1.9). Catalysed by aspartate aminotransferase: HKX69_14165; histidinol-phosphate aminotransferase: HKX69_15865, hisC, HKX69_25695, HKX69_26770.
2) 3-(4-Hydroxyphenyl)pyruvate <=> Homogentisate. 3-(4-Hydroxyphenyl)pyruvate + Oxygen <=> Homogentisate + CO2 (R02521, EC 1.13.11.27). Catalysed by 4-hydroxyphenylpyruvate dioxygenase: hppD (HKX69_21245).
3) Homogentisate <=> 4-Maleylacetoacetate. Homogentisate + Oxygen <=> 4-Maleylacetoacetate (R02519, EC 1.13.11.5). Catalysed by homogentisate 1,2-dioxygenase: hmgA (HKX69_27555), HKX69_35030.
4) 4-Maleylacetoacetate <=> 4-Fumarylacetoacetate. Reaction R03181. No gene is listed for this step.
5) 4-Fumarylacetoacetate <=> Acetoacetate + Fumarate. Acetoacetate + Fumarate <=> 4-Fumarylacetoacetate + H2O (R01364, EC 3.7.1.2). Catalysed by fumarylacetoacetase: fahA (HKX69_14425).

Fatty acid biosynthesis, initiation (module M00082, partly present)
1) Acetyl-CoA <=> Malonyl-CoA. ATP + Acetyl-CoA + HCO3- <=> ADP + Orthophosphate + Malonyl-CoA (R00742, EC 6.4.1.2). Catalysed by acetyl-CoA/propionyl-CoA/long-chain acyl-CoA carboxylase, biotin carboxylase, biotin carboxyl carrier protein: HKX69_12860.
2) Malonyl-CoA <=> Malonyl-[acyl-carrier protein]. Malonyl-CoA + Acyl-carrier protein <=> CoA + Malonyl-[acyl-carrier protein] (R01626, EC 2.3.1.39). Catalysed by [acyl-carrier-protein] S-malonyltransferase: HKX69_24020, HKX69_33265.
3) From the substrate of step 1: Acetyl-CoA <=> Acetyl-[acyl-carrier protein]. Reaction R01624. No gene is listed for this step.
4) Acetyl-[acyl-carrier protein] + Malonyl-[acyl-carrier protein] <=> Acetoacetyl-[acp]. Acetyl-[acyl-carrier protein] + Malonyl-[acyl-carrier protein] <=> Acetoacetyl-[acp] + CO2 + Acyl-carrier protein (R04355, EC 2.3.1.179). Catalysed by 3-oxoacyl-[acyl-carrier-protein] synthase II: HKX69_13385, fabF (HKX69_24005).
- Alternative to steps 3-4: Acetyl-CoA + Malonyl-[acyl-carrier protein] <=> Acetoacetyl-[acp]. Acetyl-CoA + Malonyl-[acyl-carrier protein] <=> Acetoacetyl-[acp] + CoA + CO2 (R10707, EC 2.3.1.180). Catalysed by 3-oxoacyl-[acyl-carrier-protein] synthase III: HKX69_05145, HKX69_08170, HKX69_13485, HKX69_17195, HKX69_24015.

Semi-phosphorylative Entner-Doudoroff pathway, gluconate => glycerate-3P (module M00308, partly present)
1) D-Gluconic acid <=> 2-Dehydro-3-deoxy-D-gluconate. Reaction R01538. No gene is listed for this step.
2) 2-Dehydro-3-deoxy-D-gluconate <=> 2-Dehydro-3-deoxy-6-phospho-D-gluconate. ATP + 2-Dehydro-3-deoxy-D-gluconate <=> ADP + 2-Dehydro-3-deoxy-6-phospho-D-gluconate (R01541, EC 2.7.1.45). Catalysed by 2-dehydro-3-deoxygluconokinase: HKX69_01275, HKX69_12575.
3) 2-Dehydro-3-deoxy-6-phospho-D-gluconate <=> D-Glyceraldehyde 3-phosphate + Pyruvate (R05605, EC 4.1.2.14). Catalysed by 2-dehydro-3-deoxyphosphogluconate aldolase / (4S)-4-hydroxy-2-oxoglutarate aldolase: HKX69_01285, eda (HKX69_24455).
4) D-Glyceraldehyde 3-phosphate <=> 3-Phospho-D-glyceroyl phosphate. Reaction R01061 (gap, HKX69_32690), as in step 6 of module M00001.
5) 3-Phospho-D-glyceroyl phosphate <=> 3-Phospho-D-glycerate. Reaction R01512 (HKX69_26315), as in step 7 of module M00001.

Molybdenum cofactor biosynthesis, GTP => molybdenum cofactor (module M00880, partly present)
1) GTP <=> (8S)-3',8-Cyclo-7,8-dihydroguanosine 5'-triphosphate. GTP + S-Adenosyl-L-methionine + Reduced acceptor <=> (8S)-3',8-Cyclo-7,8-dihydroguanosine 5'-triphosphate + 5'-Deoxyadenosine + L-Methionine + Acceptor (R09394, EC 4.1.99.22). Catalysed by GTP 3',8-cyclase: moaA (HKX69_26990).
